One subsystem of Lactobacillus acidophilus La-14 (Tjmoutinho/Lactobacillus), a genome-scale metabolic model of Lactobacillus acidophilus: 8 reactions and 9 genes.
The model file names no subsystems; reactions are grouped by the subsystem or pathway that their identifiers have in BiGG, VMH, KEGG or MetaCyc, so a group may be only a fragment of its pathway.

reaction | equation | compartment | EC | gene rule | PMID
(R)-Lactate:ferricytochrome-c 2-oxidoreductase | 2 Cytochrome c3+ + D-Lactate ⇌ Pyruvate + 2 H+ + 2 Cytochrome c2+ | cytosol | 1.1.2.4 | 1314884_._3_._peg_._54 | -
Pyruvate:oxygen 2-oxidoreductase (phosphorylating) | O2 + Phosphate + Pyruvate + H+ → CO2 + H2O2 + Acetylphosphate | cytosol | 1.2.3.3 | 1314884_._3_._peg_._1897 | -
(R)-Lactate:NAD+ oxidoreductase | NAD + D-Lactate ⇌ NADH + Pyruvate + H+ | cytosol | 1.1.1.28 | 1314884_._3_._peg_._54 or 1314884_._3_._peg_._54 | -
(S)-Lactate:ferricytochrome-c 2-oxidoreductase | 2 Cytochrome c3+ + L-Lactate ⇌ Pyruvate + 2 H+ + 2 Cytochrome c2+ | cytosol | 1.1.2.3 | 1314884_._3_._peg_._1453 or 1314884_._3_._peg_._257 or 1314884_._3_._peg_._875 | -
phosphate:oxaloacetate carboxy-lyase (adding phosphate;phosphoenolpyruvate-forming) | Phosphate + Oxaloacetate + H+ ⇌ H2O + CO2 + Phosphoenolpyruvate | cytosol | 4.1.1.31 | 1314884_._3_._peg_._1048 | -
oxaloacetate carboxy-lyase (pyruvate-forming) | Oxaloacetate + H+ → CO2 + Pyruvate | cytosol | 1.1.1.38, 1.1.1.40, 4.1.1.112 | 1314884_._3_._peg_._1123 | -
(S)-malate:NAD+ oxidoreductase (decarboxylating) | NAD + L-Malate → NADH + CO2 + Pyruvate | cytosol | 1.1.1.38, 1.1.1.39 | 1314884_._3_._peg_._1033 | -
(S)-lactate acetaldehyde-lyase (formate-forming) | L-Lactate ⇌ Formate + Acetaldehyde | cytosol | 4.1.2.36 | 1314884_._3_._peg_._377 | -

Subsystem: Pyruvate metabolism